One subsystem of 1163743.3 (emmamglass/PATHGENN), a genome-scale metabolic model of Helicobacter pylori HUP-B14: 6 reactions and 13 genes.
The model file names no subsystems; reactions are grouped by the subsystem or pathway that their identifiers have in BiGG, VMH, KEGG or MetaCyc, so a group may be only a fragment of its pathway.
Identifiers like bra:BRADO1063 are KEGG genes, often of other species, which seem to stand in for this genome's matching genes.

reaction | equation | compartment | EC | gene rule | PMID
ATP:selenate adenylyltransferase | Selenate + ATP ⇌ PPi + Adenylylselenate | cytosol | 2.7.7.4 | bra:BRADO1063 or ahu:A6A40_03165 or ccoi:YSU_00810 or aol:S58_11700 or pmob:HG718_01310 or fla:SY85_11130 | -
Hydrogen selenide:NADP+ oxidoreductase | Selenite + 3 NADPH + 4 H+ ⇌ Selenide + 3 H2O + 3 NADP | cytosol | 1.8.1.-, 1.8.1.9 | hcn:HPB14_02535 or mhad:B586_16720 or tsh:Tsac_0928 or hcn:HPB14_05510 | -
methaneselenol:NADP+ oxidoreductase | Methylselenic acid + 2 NADPH + 3 H+ ⇌ Methaneselenol + 2 H2O + 2 NADP | cytosol | 1.8.1.9 | hcn:HPB14_02535 or mhad:B586_16720 or tsh:Tsac_0928 or hcn:HPB14_05510 | -
Selenocystathionine L-homocysteine-lyase (deaminating) | Selenocystathionine + H2O ⇌ NH3 + Pyruvate + Selenohomocysteine | cytosol | 4.4.1.8 | hcn:HPB14_00520 | -
5-methyltetrahydropteroyltri-L-glutamate:L-selenohomocysteine Se-methyltransferase | 5-Methyltetrahydropteroyltri-L-glutamate + Selenohomocysteine ⇌ Tetrahydropteroyltri-L-glutamate + Selenomethionine | cytosol | 2.1.1.13, 2.1.1.14 | daa:AKL17_2636 | -
Selenocysteine synthase | Selenophosphate + L-Seryl-tRNA(Sec) ⇌ L-Selenocysteinyl-tRNA(Sec) + Phosphate + 2 H+ | cytosol | 2.9.1.1 | hcn:HPB14_07290 | -

Subsystem: Selenocompound metabolism